Fatty Acid Degradation in an organism or community that the file does not name
Subsystem of SR_LR_Cellulose (itsamit/BovineGut), a genome-scale metabolic model of an organism or community that the file does not name. It holds 4 reactions and 5 genes.
The model file names no subsystems; reactions are grouped by the subsystem or pathway that their identifiers have in BiGG, VMH, KEGG or MetaCyc, so a group may be only a fragment of its pathway.

1. primary_alcohol:NAD+ oxidoreductase, EC 1.1.1.1, 1.1.1.71
   1-Alcohol + NAD ⇌ RCHO + NADH + H+  (c0sr)
   Genes: fig|6666666.1104745.peg.243

2. (S)-3-Hydroxybutanoyl-CoA hydro-lyase, EC 4.2.1.-, 4.2.1.17, 4.2.1.55
   (S)-3-Hydroxybutyryl-CoA ⇌ Crotonyl-CoA + H2O  (c0sr)
   Genes: fig|6666666.1104745.peg.365

3. primary_alcohol:NAD+ oxidoreductase, EC 1.1.1.1, 1.1.1.71
   1-Alcohol + NAD ⇌ RCHO + NADH + H+  (c0lr)
   Genes: fig|6666666.1104740.peg.721 or fig|6666666.1104740.peg.1872 or fig|6666666.1104740.peg.1532

4. Acetyl-CoA:acetyl-CoA C-acetyltransferase, EC 2.3.1.9
   2 Acetyl-CoA → CoA + Acetoacetyl-CoA  (c0lr)
   Genes: unknown gene

Genes: fig|6666666.1104745.peg.243, fig|6666666.1104745.peg.365, fig|6666666.1104740.peg.721, fig|6666666.1104740.peg.1872, fig|6666666.1104740.peg.1532